Cardiolipin Biosynthesis CL(20:3(11Z,14Z,17Z)/20:4(5Z,8Z,11Z,14Z)/18:0/16:0) (SMP0250340)

Organism: Homo sapiens
Category: Metabolite Pathway / Metabolic

Description:
Cardiolipin (CL) is an important component of the inner mitochondrial membrane where it constitutes about 20% of the total lipid composition. It is essential for the optimal function of numerous enzymes that are involved in mitochondrial energy metabolism (Wikipedia). Cardiolipin biosynthesis occurs mainly in the mitochondria, but there also exists an alternative synthesis route for CDP-diacylglycerol that takes place in the endoplasmic reticulum. This second route may supplement this pathway. All membrane-localized enzymes are coloured dark green in the image. First, dihydroxyacetone phosphate (or glycerone phosphate) from glycolysis is used by the cytosolic enzyme glycerol-3-phosphate dehydrogenase [NAD(+)] to synthesize sn-glycerol 3-phosphate. Second, the mitochondrial outer membrane enzyme glycerol-3-phosphate acyltransferase esterifies an acyl-group to the sn-1 position of sn-glycerol 3-phosphate to form 1-acyl-sn-glycerol 3-phosphate (lysophosphatidic acid or LPA). Third, the enzyme 1-acyl-sn-glycerol-3-phosphate acyltransferase converts LPA into phosphatidic acid (PA or 1,2-diacyl-sn-glycerol 3-phosphate) by esterifying an acyl-group to the sn-2 position of the glycerol backbone. PA is then transferred to the inner mitochondrial membrane to continue cardiolipin synthesis. Fourth, magnesium-dependent phosphatidate cytidylyltransferase catalyzes the conversion of PA into CDP-diacylglycerol. Fifth, CDP-diacylglycerol--glycerol-3-phosphate 3-phosphatidyltransferase synthesizes phosphatidylglycerophosphate (PGP). Sixth, phosphatidylglycerophosphatase and protein-tyrosine phosphatase dephosphorylates PGP to form phosphatidylglycerol (PG). Last, cardiolipin synthase catalyzes the synthesis of cardiolipin by transferring a phosphatidyl group from a second CDP-diacylglycerol to PG. It requires a divalent metal cation cofactor.

Reactions among these elements:
1. Dihydroxyacetone phosphate + NADH => Glycerol 3-phosphate + NAD; catalyst: Glycerol-3-phosphate dehydrogenase [NAD(+)], cytoplasmic (GPD1)

Proteins:
Glycerol-3-phosphate dehydrogenase [NAD(+)], cytoplasmic (GPD1, P21695); 1-Acyl-sn-glycerol-3-phosphate acyltransferase epsilon (AGPAT5, Q9NUQ2); Phosphatidate cytidylyltransferase 2 (CDS2, O95674); CDP-diacylglycerol--glycerol-3-phosphate 3-phosphatidyltransferase, mitochondrial (PGS1, Q32NB8); Phosphatidylglycerophosphatase and protein-tyrosine phosphatase 1 (PTPMT1, Q8WUK0); Cardiolipin synthase (CRLS1, Q9UJA2); Glycerol-3-phosphate acyltransferase

Genes in the diagram:
GPAM

Metabolites:
Arachidonyl-CoA; CDP-DG(18:0/16:0); Coenzyme A; Cytidine monophosphate; Cytidine triphosphate; Dihydroxyacetone phosphate; Eicosatrienoyl-CoA; Glycerol 3-phosphate; Hydrogen Ion; NAD; NADH; PG(16:0/16:0); Phosphate; Pyrophosphate; Water

References:
PMID 16678169, PMID 21173190, PMID 22409430, PMID 16460752, PMID 24549054, PMID 7772607, PMID 14702039, PMID 17974005